One subsystem of bin_026 (David-Lee86/min-com-choc), a genome-scale metabolic model of an organism or community that the file does not name: 7 reactions and 14 genes.

1. Chorismate hydroxymutase
   chorismate → isochorismate  (cytosol)
   Genes: (bin_026_contig109_6341_7288_-) or (bin_026_contig302_21867_22025_-)

2. 2-succinyl-5-enolpyruvyl-6-hydroxy-3-cyclohexene-1-carboxylate
   H+ + isochorismate + 2-oxoglutarate → 2-succinyl-5-enolpyruvoyl-6-hydroxy-3-cyclohexene-1-carboxylate + CO2  (cytosol)
   Genes: (bin_026_contig302_20808_21443_-) or (bin_026_contig302_19940_20773_-)

3. 2-succinyl-6-hydroxy-2,4-cyclohexadiene-1-carboxylate synthase
   2-succinyl-5-enolpyruvoyl-6-hydroxy-3-cyclohexene-1-carboxylate → (1R,6R)-6-hydroxy-2-succinylcyclohexa-2,4-diene-1-carboxylate + pyruvate  (cytosol)
   Genes: bin_026_contig302_19116_19952_-

4. O-succinylbenzoate-CoA synthase
   (1R,6R)-6-hydroxy-2-succinylcyclohexa-2,4-diene-1-carboxylate → 2-succinylbenzoate + H2O  (cytosol)
   Genes: (bin_026_contig302_17847_18275_-) or (bin_026_contig323_9170_9298_-) or (bin_026_contig302_17303_17842_-) or (bin_026_contig323_9736_10284_-) or (bin_026_contig323_9306_9725_-)

5. O-Succinylbenzoate:CoA ligase (AMP-forming)
   2-succinylbenzoate + CoA + ATP → 4-(2'-carboxyphenyl)-4-oxobutyryl-CoA + AMP + diphosphate  (cytosol)
   Genes: (bin_026_contig111_5455_5592_-) or (bin_026_contig111_5325_5450_-) or (bin_026_contig302_15889_17121_-)

6. rxn05024
   H+ + 4-(2'-carboxyphenyl)-4-oxobutyryl-CoA → 1,4-dihydroxy-2-naphthoyl-CoA + H2O  (cytosol)
   Genes: bin_026_contig302_18275_18967_-

7. rxn05023
   1,4-dihydroxy-2-naphthoyl-CoA + H2O → H+ + 1,4-dihydroxy-2-naphthoate + CoA  (cytosol)

Genes: bin_026_contig111_5455_5592_-, bin_026_contig111_5325_5450_-, bin_026_contig302_15889_17121_-, bin_026_contig109_6341_7288_-, bin_026_contig302_21867_22025_-, bin_026_contig302_17847_18275_-, bin_026_contig323_9170_9298_-, bin_026_contig302_17303_17842_-, bin_026_contig323_9736_10284_-, bin_026_contig323_9306_9725_-, bin_026_contig302_20808_21443_-, bin_026_contig302_19940_20773_-, bin_026_contig302_19116_19952_-, bin_026_contig302_18275_18967_-

Subsystem: 2-carboxy-1,4-naphthoquinol biosynthesis